Selenocompound metabolism in Listeria monocytogenes SLCC2755
Subsystem of Path2Models BMID000000142783, a genome-scale metabolic model of Listeria monocytogenes SLCC2755. It holds 7 reactions and 8 genes.
The model assigns no subsystems; reactions are grouped by the KEGG pathway of their KEGG reaction, so a group may be only a fragment of its pathway. Arrows are two-way because the pipeline did not curate directions.

- 2 H(+) + 3 H2O + 3 NADP(+) + hydrogen selenide <-> 5 H(+) + selenous acid + 3 NADPH in the intracellular. Hydrogen selenide:NADP+ oxidoreductase (EC 1.8.1.2, 1.8.1.9), encoded by LMOSLCC2755_2021 or LMOSLCC2755_2396 or LMOSLCC2755_2483.
- diphosphate(3-) + AMP + Sem-tRNA(Met) <-> L-selenomethionine + ATP + tRNA(Met) in the intracellular. Selenomethionine:tRNAMet ligase (AMP-forming) (EC 6.1.1.10), encoded by LMOSLCC2755_0176.
- 5 H(+) + L-selenomethionine + tetrahydropteroyltri-L-glutamate(4-) <-> 5 H(+) + selenohomocysteine + 5-methyltetrahydropteroyltri-L-glutamate(4-) in the intracellular. 5-methyltetrahydropteroyltri-L-glutamate:L-selenohomocysteine Se-methyltransferase (EC 2.1.1.13, 2.1.1.14), encoded by LMOSLCC2755_1693.
- 2 H(+) + NH4(+) + pyruvate + selenohomocysteine <-> 2 H(+) + L-selenocystathionine + H2O in the intracellular. Selenocystathionine L-homocysteine-lyase (deaminating) (EC 4.4.1.8), encoded by LMOSLCC2755_1691 or LMOSLCC2755_2375.
- H(+) + L-alanine zwitterion + an oxidized electron acceptor + hydrogen selenide <-> AH2 + L-selenocysteine zwitterion in the intracellular. L-selenocysteine selenide-lyase (L-alanine-forming) (EC 4.4.1.16), encoded by LMOSLCC2755_2416.
- H2O + Se-methyl-L-selenocysteine zwitterion <-> NH4(+) + pyruvate + methylselenol in the intracellular. Se-methyl-L-selenocysteine methaneselenol-lyase (deaminating; pyruvate-forming) (EC 4.4.1.16), encoded by LMOSLCC2755_2416.
- 2 H2O + 2 NADP(+) + methylselenol <-> 2 H(+) + Methylselenic acid + 2 NADPH in the intracellular. methaneselenol:NADP+ oxidoreductase (EC 1.8.1.9), encoded by LMOSLCC2755_2021 or LMOSLCC2755_2396 or LMOSLCC2755_2483.

Genes: LMOSLCC2755_2021, LMOSLCC2755_2396, LMOSLCC2755_2483, LMOSLCC2755_0176, LMOSLCC2755_2416, LMOSLCC2755_1691, LMOSLCC2755_2375, LMOSLCC2755_1693